One subsystem of Path2Models BMID000000142458, a genome-scale metabolic model of Propionibacterium acnes ATCC 11828: 6 reactions and 15 genes.
The model assigns no subsystems; reactions are grouped by the KEGG pathway of their KEGG reaction, so a group may be only a fragment of its pathway. Arrows are two-way because the pipeline did not curate directions.

reaction | equation | compartment | EC | gene rule | PMID
(S)-3-Hydroxybutanoyl-CoA hydro-lyase | H2O + crotonoyl-CoA(4-) <=> (S)-3-hydroxybutanoyl-CoA(4-) | intracellular | 4.2.1.-, 4.2.1.116, 4.2.1.17, 4.2.1.55 | TIIST44_02280 | -
Succinate-semialdehyde:NAD+ oxidoreductase | 2 H(+) + NADH(2-) + succinate(2-) <=> 4-oxobutanoate + H2O + NAD(+) | intracellular | 1.2.1.16, 1.2.1.24 | TIIST44_05005 | -
Succinate-semialdehyde:NADP+ oxidoreductase | 2 H(+) + succinate(2-) + NADPH <=> 4-oxobutanoate + H2O + NADP(+) | intracellular | 1.2.1.16, 1.2.1.79 | TIIST44_05005 | -
Succinate:ubiquinone oxidoreductase | succinate(2-) + Ubiquinone <=> Ubiquinol + fumarate(2-) | intracellular | 1.3.5.1 | TIIST44_00160 or TIIST44_00165 or TIIST44_00170 or TIIST44_09880 or TIIST44_09885 or TIIST44_09890 | -
Acetyl-CoA:formate C-acetyltransferase | CoA + pyruvate <=> acetyl-CoA(4-) + formate | intracellular | 1.97.1.4, 2.3.1.54 | TIIST44_01425 or TIIST44_03150 or TIIST44_03155 or TIIST44_03160 or TIIST44_08480 or TIIST44_09695 | -
pyruvate:ferredoxin 2-oxidoreductase (CoA-acetylating) | H(+) + CO(2) + reduced ferredoxin + acetyl-CoA(4-) <=> CoA + oxidized ferredoxin + pyruvate | intracellular | 1.2.7.-, 1.2.7.1 | TIIST44_01425 or TIIST44_03150 or TIIST44_03155 or TIIST44_03160 or TIIST44_08480 or TIIST44_09695 or TIIST44_05460 | -

Genes: TIIST44_02280, TIIST44_05005, TIIST44_01425, TIIST44_03150, TIIST44_03155, TIIST44_03160, TIIST44_08480, TIIST44_09695, TIIST44_05460, TIIST44_00160, TIIST44_00165, TIIST44_00170, TIIST44_09880, TIIST44_09885, TIIST44_09890

Subsystem: Butanoate metabolism